Other types of O-glycan biosynthesis - Mycobacterium tuberculosis Haarlem/NITR202
KEGG pathway mtuh00514
Organism: Mycobacterium tuberculosis Haarlem/NITR202 (Prokaryotes > Bacteria > Actinomycetota > Mycobacterium)
The steps and any description are KEGG's general ones. This genome's genes are matched to them by orthology.
Class: Metabolism > Glycan biosynthesis and metabolism

O-linked glycosylation is the attachment of monosaccharides to the hydroxyl groups of amino acids, mostly serine and threonine, and is found in eukaryotes, archaea and bacteria. O-glycans exhibit diverse types of modifications where the innermost monosaccharide is N-acetylgalactosamine (map00512), mannose in mammals (map00515), and others (this map) including N-acetylglucosamine, fucose, glucose, galactose, mannose in yeast and arabinose in plants.

Reactions
Dolichyl phosphate D-mannose + [Protein]-L-serine <=> Dolichyl phosphate + G13027 (R07620, EC 2.4.1.109). Catalysed by dolichyl-phosphate-mannose-protein mannosyltransferase: I917_07105, I917_07110.
